One subsystem of Oxford Tomato Core Model (corihart/Thesis_code), a genome-scale metabolic model of an organism or community that the file does not name: 4 reactions.

reaction | equation | compartment | EC | gene rule | PMID
CDPKIN-RXN:NIL | 0.2 aADP + 0.79 CTP + 0.8 ADP + 0.21 CTP <=> 0.1 PROTON + 0.21 CDP + 0.1 aATP + 0.79 CDP + 0.9 ATP | p_00 | 2.7.4.6 | - | -
CDPKIN-RXN:NIL | 0.9 ATP + 0.1 aATP + 0.21 CDP + 0.79 CDP + 0.1 PROTON => 0.8 ADP + 0.2 aADP + 0.79 CTP + 0.21 CTP | m_00 | 2.7.4.6 | - | -
CDPKIN-RXN:NIL | 0.79 CTP + 0.21 CTP + 0.2 aADP + 0.8 ADP <=> 0.21 CDP + 0.79 CDP + 0.1 PROTON + 0.1 aATP + 0.9 ATP | p_12 | 2.7.4.6 | - | -
CDPKIN-RXN:NIL | 0.9 ATP + 0.1 aATP + 0.21 CDP + 0.79 CDP + 0.1 PROTON => 0.8 ADP + 0.2 aADP + 0.79 CTP + 0.21 CTP | m_12 | 2.7.4.6 | - | -

Subsystem: salvage pathways of pyrimidine ribonucleotides